AGORA2 Helicobacter pylori CPY1962: Terpenoid backbone biosynthesis
Organism: Helicobacter pylori CPY1962
14 reactions and 9 genes.
Reactions are grouped by the subsystem they have in other AGORA2 strains.

1. 1-deoxy-D-xylulose 5-phosphate synthase (DXPS), EC 4.1.3.37
   Glyceraldehyde 3-phosphate + H+ + Pyruvate => CO2 + 1-deoxy-D-xylulose 5-phosphate  (cytoplasm)
   Genes: 992016.3.599.peg
   MetaNetX MNXR55306

2. 1-deoxy-D-xylulose reductoisomerase, reversible (DXPRIr), EC 1.1.1.267
   1-deoxy-D-xylulose 5-phosphate + H+ + NADPH <=> 2-C-methyl-D-erythritol 4-phosphate + NADP+  (cytoplasm)
   Genes: AYS26_RS02085 or WP_000260796.1
   MetaNetX MNXR1818

3. 2-C-methyl-D-erythritol 4-phosphate cytidylyltransferase (MEPCT), EC 2.7.7.60
   2-C-methyl-D-erythritol 4-phosphate + CTP + H+ => 4-(cytidine 5-diphospho)-2-C-methyl-D-erythritol + Diphosphate  (cytoplasm)
   Genes: AYS26_RS03130
   MetaNetX MNXR69431

4. 4-(cytidine 5-diphospho)-2-C-methyl-D-erythritol kinase (CDPMEK), EC 2.7.1.148
   4-(cytidine 5-diphospho)-2-C-methyl-D-erythritol + ATP => 2-phospho-4-(cytidine 5-diphospho)-2-C-methyl-D-erythritol + ADP + H+  (cytoplasm)
   Genes: AYS26_RS00190
   MetaNetX MNXR1102

5. 2-C-methyl-D-erythritol 2,4-cyclodiphosphate synthase (MECDPS), EC 4.6.1.12
   2-phospho-4-(cytidine 5-diphospho)-2-C-methyl-D-erythritol => 2-C-methyl-D-erythritol 2,4-cyclodiphosphate + CMP  (cytoplasm)
   Genes: AYS26_RS03130
   MetaNetX MNXR3474

6. 2C-methyl-D-erythritol 2,4 cyclodiphosphate dehydratase (MECDPDH2), EC 1.17.7.1
   2-C-methyl-D-erythritol 2,4-cyclodiphosphate + NADH => 1-hydroxy-2-methyl-2-(E)-butenyl 4-diphosphate + H2O + NAD+  (cytoplasm)
   Genes: AYS26_RS04775
   MetaNetX MNXR55700

7. 1-hydroxy-2-methyl-2-(E)-butenyl 4-diphosphate reductase (dmpp) (DMPPS), EC 1.17.1.2
   1-hydroxy-2-methyl-2-(E)-butenyl 4-diphosphate + H+ + NADH => Dimethylallyl diphosphate + H2O + NAD+  (cytoplasm)
   Genes: AYS26_RS03810 or WP_000403560.1
   MetaNetX MNXR68731

8. 4-hydroxy-3-methylbut-2-enyl diphosphate reductase (NADP), reversible (DMPPS2r), EC 1.17.1.2
   1-hydroxy-2-methyl-2-(E)-butenyl 4-diphosphate + H+ + NADPH <=> Dimethylallyl diphosphate + H2O + NADP+  (cytoplasm)
   Genes: WP_000403560.1 or AYS26_RS03810
   MetaNetX MNXR71767

9. dimethylallyl-diphosphate:leachianone-G 2-dimethylallyltransferase (LCNGDMAT)
   Dimethylallyl diphosphate + Leachianone G <=> Diphosphate + Sophoraflavanone G  (cytoplasm)
   Genes: AYS26_RS00045

10. 1-hydroxy-2-methyl-2-(E)-butenyl 4-diphosphate reductase (ipdp) (IPDPS), EC 1.17.1.2
   1-hydroxy-2-methyl-2-(E)-butenyl 4-diphosphate + H+ + NADH => H2O + Isopentenyl diphosphate + NAD+  (cytoplasm)
   Genes: WP_000403560.1 or AYS26_RS03810
   MetaNetX MNXR55660

11. all-trans-Heptaprenyltransferase (HETT), EC 2.5.1.90
   all-trans-Heptaprenyl diphosphate + Isopentenyl diphosphate => all-trans-Octaprenyl diphosphate + Diphosphate  (cytoplasm)
   MetaNetX MNXR74518

12. trans-hexaprenyltranstransferase (HEXTT), EC 2.5.1.30
   all-trans-Hexaprenyl diphosphate + Isopentenyl diphosphate => all-trans-Heptaprenyl diphosphate + Diphosphate  (cytoplasm)
   MetaNetX MNXR69238

13. Hexaprenyl-pyrophosphate-synthase (IPFPHS), EC 2.5.1.83
   Farnesyl diphosphate + 3 Isopentenyl diphosphate => all-trans-Hexaprenyl diphosphate + 3 Diphosphate  (cytoplasm)
   MetaNetX MNXR57406

14. isopentenyl-diphosphateNAD(P)+ oxidoreductase (IPDPS2), EC 1.17.1.2
   1-hydroxy-2-methyl-2-(E)-butenyl 4-diphosphate + H+ + NADPH => H2O + Isopentenyl diphosphate + NADP+  (cytoplasm)
   Genes: WP_000403560.1 or AYS26_RS03810
   MetaNetX MNXR57060